Riboflavin metabolism in Coprococcus comes (metagenomic species pangenome msp_0259)
Subsystem of Gut microbiome atlas model msp_0259, a genome-scale metabolic model of Coprococcus comes (metagenomic species pangenome msp_0259). It holds 10 reactions.
The model file names no subsystems; reactions are grouped by the subsystem or pathway that their identifiers have in BiGG, VMH, KEGG or MetaCyc, so a group may be only a fragment of its pathway.

1. GTP 7,8-8,9-dihydrolase (pyrophosphate-forming), EC 3.5.4.25
   3 H2O + GTP → PPi + Formate + H+ + 2,5-Diamino-6-(5'-phosphoribosylamino)-4-pyrimidineone  (cytosol)

2. 2,5-Diamino-6-hydroxy-4-(5-phosphoribosylamino)-pyrimidine, EC 3.5.4.26
   H2O + H+ + 2,5-Diamino-6-(5'-phosphoribosylamino)-4-pyrimidineone → NH3 + 5-Amino-6--5-phosphoribosylaminouracil  (cytosol)

3. 5-amino-6-(5-phosphoribitylamino)uracil:NADP+ 1'-oxidoreductase, EC 1.1.1.193
   NADPH + H+ + 5-Amino-6--5-phosphoribosylaminouracil → NADP + 5-Amino-6--5-phosphoribitylaminouracil  (cytosol)

4. pyrimidine phosphatase, EC 3.1.3.-
   H2O + 5-Amino-6--5-phosphoribitylaminouracil → Phosphate + H+ + 4--1-D-Ribitylamino-5-aminouracil  (cytosol)

5. 6,7-Dimethyl-8-(1-D-ribityl)lumazine:6,7-dimethyl-8-(1-D-ribityl), EC 2.5.1.9
   4--1-D-Ribitylamino-5-aminouracil + 3-4-dihydroxy-2-butanone4-phosphate ⇌ 2 H2O + Phosphate + H+ + 6-7-Dimethyl-8--1-D-ribityllumazine  (cytosol)

6. 6,7-Dimethyl-8-(1-D-ribityl)lumazine:6,7-dimethyl-8-(1-D-ribityl), EC 2.5.1.9
   2 6-7-Dimethyl-8--1-D-ribityllumazine → Riboflavin + 4--1-D-Ribitylamino-5-aminouracil  (cytosol)

7. ATP:riboflavin 5'-phosphotransferase, EC 2.7.1.26
   ATP + Riboflavin → ADP + FMN  (cytosol)

8. ATP:FMN adenylyltransferase, EC 2.7.7.2
   ATP + FMN → PPi + FAD  (cytosol)

9. Riboflavin-5-phosphate phosphohydrolase (acid optimum), EC 3.1.3.2
   H2O + FMN → Phosphate + H+ + Riboflavin  (cytosol)

10. 3,4-Dihydroxy-2-butanone 4-phosphate synthase, EC 4.1.99.12
   D-Ribulose5-phosphate → Formate + H+ + 3-4-dihydroxy-2-butanone4-phosphate  (cytosol)